Transport, Inner Membrane in Achromobacter xylosoxidans (part 2 of 2)
Subsystem of Achromobacter xylosoxidans GCA_001558915.2 (cristalzucsd/Achromobacter_xylosoxidans), a genome-scale metabolic model of Achromobacter xylosoxidans. It holds 273 reactions and 225 genes.
The model file names no subsystems; reactions are grouped by the subsystem or pathway that their identifiers have in BiGG, VMH, KEGG or MetaCyc, so a group may be only a fragment of its pathway.

- 2-octadecanoyl-sn-glycerol 3-phosphate [periplasm] → 2-octadecanoyl-sn-glycerol 3-phosphate [cytoplasm]. 2-Acyl-sn-glycero-3-phosphatidate (n-C18:0) transporter via facilitated diffusion (periplasm), encoded by G_AMG47800__46__1.
- 2-hexadecanoyl-sn-glycerol 3-phosphate [periplasm] → 2-hexadecanoyl-sn-glycerol 3-phosphate [cytoplasm]. 2-Acyl-sn-glycero-3-phosphatidate (n-C16:0) transporter via facilitated diffusion (periplasm), encoded by G_AMG47800__46__1.
- 2-tetradecanoyl-sn-glycerol 3-phosphate [periplasm] → 2-tetradecanoyl-sn-glycerol 3-phosphate [cytoplasm]. 2-Acyl-sn-glycero-3-phosphatidate (n-C14:0) transporter via facilitated diffusion (periplasm), encoded by G_AMG47800__46__1.
- 2-Acyl-sn-glycero-3-phosphoethanolamine (n-C18:1) [periplasm] → 2-Acyl-sn-glycero-3-phosphoethanolamine (n-C18:1) [cytoplasm]. 2-Acyl-sn-glycero-3-phosphoethanolamine (n-C18:1) transporter via facilitated diffusion (periplasm), encoded by G_AMG47800__46__1.
- 2-Acyl-sn-glycero-3-phosphoglycerol (n-C12:0) [periplasm] → 2-Acyl-sn-glycero-3-phosphoglycerol (n-C12:0) [cytoplasm]. 2-Acyl-sn-glycero-3-phosphoglycerol (n-C12:0) transporter via facilitated diffusion (periplasm), encoded by G_AMG47800__46__1.
- 2-octadec-11-enoyl-sn-glycerol 3-phosphate [periplasm] → 2-octadec-11-enoyl-sn-glycerol 3-phosphate [cytoplasm]. 2-Acyl-sn-glycero-3-phosphatidate (n-C18:1) transporter via facilitated diffusion (periplasm), encoded by G_AMG47800__46__1.
- 2-hexadec-9-enoyl-sn-glycerol 3-phosphate [periplasm] → 2-hexadec-9-enoyl-sn-glycerol 3-phosphate [cytoplasm]. 2-Acyl-sn-glycero-3-phosphatidate (n-C16:1) transporter via facilitated diffusion (periplasm), encoded by G_AMG47800__46__1.
- 2-Acyl-sn-glycero-3-phosphoethanolamine (n-C16:1) [periplasm] → 2-Acyl-sn-glycero-3-phosphoethanolamine (n-C16:1) [cytoplasm]. 2-Acyl-sn-glycero-3-phosphoethanolamine (n-C16:1) transporter via facilitated diffusion (periplasm), encoded by G_AMG47800__46__1.
- 2-Acyl-sn-glycero-3-phosphoethanolamine (n-C14:1) [periplasm] → 2-Acyl-sn-glycero-3-phosphoethanolamine (n-C14:1) [cytoplasm]. 2-Acyl-sn-glycero-3-phosphoethanolamine (n-C14:1) transporter via facilitated diffusion (periplasm), encoded by G_AMG47800__46__1.
- 2-Acyl-sn-glycero-3-phosphoethanolamine (n-C18:0) [periplasm] → 2-Acyl-sn-glycero-3-phosphoethanolamine (n-C18:0) [cytoplasm]. 2-Acyl-sn-glycero-3-phosphoethanolamine (n-C18:0) transporter via facilitated diffusion (periplasm), encoded by G_AMG47800__46__1.
- 2-Acyl-sn-glycero-3-phosphoethanolamine (n-C16:0) [periplasm] → 2-Acyl-sn-glycero-3-phosphoethanolamine (n-C16:0) [cytoplasm]. 2-Acyl-sn-glycero-3-phosphoethanolamine (n-C16:0) transporter via facilitated diffusion (periplasm), encoded by G_AMG47800__46__1.
- 2-Acyl-sn-glycero-3-phosphoethanolamine (n-C14:0) [periplasm] → 2-Acyl-sn-glycero-3-phosphoethanolamine (n-C14:0) [cytoplasm]. 2-Acyl-sn-glycero-3-phosphoethanolamine (n-C14:0) transporter via facilitated diffusion (periplasm), encoded by G_AMG47800__46__1.
- 2-Acyl-sn-glycero-3-phosphoglycerol (n-C16:0) [periplasm] → 2-Acyl-sn-glycero-3-phosphoglycerol (n-C16:0) [cytoplasm]. 2-Acyl-sn-glycero-3-phosphoglycerol (n-C16:0) transporter via facilitated diffusion (periplasm), encoded by G_AMG47800__46__1.
- 2-Acyl-sn-glycero-3-phosphoglycerol (n-C14:0) [periplasm] → 2-Acyl-sn-glycero-3-phosphoglycerol (n-C14:0) [cytoplasm]. 2-Acyl-sn-glycero-3-phosphoglycerol (n-C14:0) transporter via facilitated diffusion (periplasm), encoded by G_AMG47800__46__1.
- 2-Acyl-sn-glycero-3-phosphoglycerol (n-C18:1) [periplasm] → 2-Acyl-sn-glycero-3-phosphoglycerol (n-C18:1) [cytoplasm]. 2-Acyl-sn-glycero-3-phosphoglycerol (n-C18:1) transporter via facilitated diffusion (periplasm), encoded by G_AMG47800__46__1.
- 2-Acyl-sn-glycero-3-phosphoglycerol (n-C16:1) [periplasm] → 2-Acyl-sn-glycero-3-phosphoglycerol (n-C16:1) [cytoplasm]. 2-Acyl-sn-glycero-3-phosphoglycerol (n-C16:1) transporter via facilitated diffusion (periplasm), encoded by G_AMG47800__46__1.
- 2-Acyl-sn-glycero-3-phosphoglycerol (n-C14:1) [periplasm] → 2-Acyl-sn-glycero-3-phosphoglycerol (n-C14:1) [cytoplasm]. 2-Acyl-sn-glycero-3-phosphoglycerol (n-C14:1) transporter via facilitated diffusion (periplasm), encoded by G_AMG47800__46__1.
- 2-Acyl-sn-glycero-3-phosphoglycerol (n-C18:0) [periplasm] → 2-Acyl-sn-glycero-3-phosphoglycerol (n-C18:0) [cytoplasm]. 2-Acyl-sn-glycero-3-phosphoglycerol (n-C18:0) transporter via facilitated diffusion (periplasm), encoded by G_AMG47800__46__1.
- 2-dodecanoyl-sn-glycerol 3-phosphate [periplasm] → 2-dodecanoyl-sn-glycerol 3-phosphate [cytoplasm]. 2-Acyl-sn-glycero-3-phosphatidate (n-C12:0) transporter via facilitated diffusion (periplasm), encoded by G_AMG47800__46__1.
- 2-Acyl-sn-glycero-3-phosphoethanolamine (n-C12:0) [periplasm] → 2-Acyl-sn-glycero-3-phosphoethanolamine (n-C12:0) [cytoplasm]. 2-Acyl-sn-glycero-3-phosphoethanolamine (n-C12:0) transporter via facilitated diffusion (periplasm), encoded by G_AMG47800__46__1.
- Phenylpropanoate [periplasm] + H+ [periplasm] ⇌ H+ [cytoplasm] + Phenylpropanoate [cytoplasm]. 3-phenylpropionate transport via proton symport, reversible (periplasm), encoded by G_AVC43042__46__1.
- Poly-?-1,6-N-acetyl-D-glucosamine [cytoplasm] → Poly-?-1,6-N-acetyl-D-glucosamine [periplasm]. Transport of poly-?-1,6-N-acetyl-D-glucosamine (poly-?-1,6-N-acetyl-D-glucosamine synthase), encoded by G_AMG47292__46__1.
- ATP [cytoplasm] + H2O [cytoplasm] + Coprogen [periplasm] → H+ [cytoplasm] + ADP [cytoplasm] + Phosphate [cytoplasm] + Coprogen [cytoplasm]. Coprogen transport via ABC system (periplasm), encoded by G_AMG45165__46__2 and G_AMG48176__46__1.
- H+ [periplasm] + Xanthosine [periplasm] ⇌ H+ [cytoplasm] + Xanthosine [cytoplasm]. Xanthosine transport via proton symport (periplasm), encoded by G_AMG44200__46__1.
- H+ [periplasm] + L-Galactonate [periplasm] → H+ [cytoplasm] + L-Galactonate [cytoplasm]. L-galactonate transport via proton symport (periplasm), encoded by G_AMG44766__46__1.
- H+ [periplasm] + D-Galactonate [periplasm] → H+ [cytoplasm] + D-Galactonate [cytoplasm]. D-galactonate transport via proton symport (periplasm), encoded by G_AMG44766__46__1.
- H+ [periplasm] + D-Glucarate [periplasm] ⇌ H+ [cytoplasm] + D-Glucarate [cytoplasm]. D-glucarate transport via proton symport, reversible (periplasm), encoded by G_AMG44766__46__1.
- H+ [periplasm] + (R)-Glycerate [periplasm] ⇌ H+ [cytoplasm] + (R)-Glycerate [cytoplasm]. D-glycerate transport via proton symport, reversible (periplasm), encoded by G_AMG44766__46__1 or G_AMG44766__46__1.
- H+ [periplasm] + D-Galactarate [periplasm] ⇌ H+ [cytoplasm] + D-Galactarate [cytoplasm]. D-galactarte transport via proton symport, reversible (periplasm), encoded by G_AMG44766__46__1.
- ATP [cytoplasm] + H2O [cytoplasm] + Thiamin [periplasm] → H+ [cytoplasm] + ADP [cytoplasm] + Phosphate [cytoplasm] + Thiamin [cytoplasm]. Thiamine transport via ABC system (periplasm), encoded by G_AMG44213__46__1.
- ATP [cytoplasm] + D-Xylose [periplasm] + H2O [cytoplasm] → H+ [cytoplasm] + ADP [cytoplasm] + Phosphate [cytoplasm] + D-Xylose [cytoplasm]. D-xylose transport via ABC system (periplasm), encoded by G_AMG45644__46__1 and G_AMG45643__46__1 and G_AMG45642__46__1.
- D-Allose [periplasm] + ATP [cytoplasm] + H2O [cytoplasm] → H+ [cytoplasm] + D-Allose [cytoplasm] + ADP [cytoplasm] + Phosphate [cytoplasm]. D-allose transport via ABC system (periplasm), encoded by G_AMG45643__46__1.
- Sodium [periplasm] + L-Proline [periplasm] → L-Proline [cytoplasm] + Sodium [cytoplasm]. Na+/Proline-L symporter (periplasm), encoded by G_AMG44024__46__1.
- ATP [cytoplasm] + Adenosylcobalamin [periplasm] + H2O [cytoplasm] → Adenosylcobalamin [cytoplasm] + H+ [cytoplasm] + ADP [cytoplasm] + Phosphate [cytoplasm]. Adenosylcobalamin transport via ABC system (periplasm), encoded by G_AMG45165__46__2 and G_AMG45166__46__2.
- ATP [cytoplasm] + D-Ribose [periplasm] + H2O [cytoplasm] → H+ [cytoplasm] + D-Ribose [cytoplasm] + ADP [cytoplasm] + Phosphate [cytoplasm]. D-ribose transport via ABC system (periplasm) (EC 3.6.3.17), encoded by (G_AMG47958__46__1 and G_AMG45643__46__1) or (G_AMG45642__46__1 and G_AMG45643__46__1).
- D-Galactose [periplasm] + ATP [cytoplasm] + H2O [cytoplasm] → H+ [cytoplasm] + ADP [cytoplasm] + Phosphate [cytoplasm] + D-Galactose [cytoplasm]. D-galactose transport via ABC system (periplasm) (EC 3.6.3.17), encoded by G_AMG45642__46__1 and G_AMG45643__46__1.
- Arsenite [cytoplasm] + ATP [cytoplasm] + H2O [cytoplasm] → H+ [cytoplasm] + ADP [cytoplasm] + Phosphate [cytoplasm] + Arsenite [periplasm]. Arsenite efflux via ATP hydrolysis (periplasm) (EC 3.6.3.16), encoded by G_AMG45732__46__1.
- ATP [cytoplasm] + H2O [cytoplasm] + D-Glucose [periplasm] → H+ [cytoplasm] + ADP [cytoplasm] + Phosphate [cytoplasm] + D-Glucose [cytoplasm]. D-glucose transport via ABC system (periplasm) (EC 3.6.3.17), encoded by G_AMG45643__46__1 and G_AMG45642__46__1.
- 2 H+ [periplasm] + Orotate [periplasm] → 2 H+ [cytoplasm] + Orotate [cytoplasm]. Orotate transport via proton symport (2 H) (periplasm), encoded by G_AMG45051__46__1.
- (2R,4S)-2-methyl-2,3,3,4-tetrahydroxytetrahydrofuran [periplasm] + ATP [cytoplasm] + H2O [cytoplasm] → H+ [cytoplasm] + (2R,4S)-2-methyl-2,3,3,4-tetrahydroxytetrahydrofuran [cytoplasm] + ADP [cytoplasm] + Phosphate [cytoplasm]. Autoinducer-2 ABC transporter, encoded by G_AMG45643__46__1.
- H+ [periplasm] + Cyanate [periplasm] → H+ [cytoplasm] + Cyanate [cytoplasm]. Cyanate transport via proton symport (periplasm), encoded by G_AMG48002__46__1.
- H+ [periplasm] + Deoxyuridine [periplasm] → Deoxyuridine [cytoplasm] + H+ [cytoplasm]. Deoxyuridine transport in via proton symport (periplasm), encoded by G_AMG46088__46__1.
- H+ [periplasm] + L-Xylulose [periplasm] → H+ [cytoplasm] + L-Xylulose [cytoplasm]. L-xylulose transport in via proton symport (periplasm), encoded by G_AMG44936__46__2 and G_AMG47358__46__1 and G_AMG47359__46__1.
- Deoxyinosine [periplasm] + H+ [periplasm] → H+ [cytoplasm] + Deoxyinosine [cytoplasm]. Deoxyinosine transport in via proton symport (periplasm), encoded by G_AMG46052__46__1.
- ATP [cytoplasm] + H2O [cytoplasm] + Ethanesulfonate [periplasm] → H+ [cytoplasm] + ADP [cytoplasm] + Phosphate [cytoplasm] + Ethanesulfonate [cytoplasm]. Ethanesulfonate transport via ABC system (periplasm), encoded by G_AMG43975__46__1 and G_AMG43980__46__1 and G_AMG43982__46__1.
- H+ [periplasm] + D-Xylose [periplasm] → H+ [cytoplasm] + D-Xylose [cytoplasm]. D-xylose transport in via proton symport (periplasm), encoded by G_AMG46405__46__1.
- Fused thiol:disulfide interchange protein (reduced) [cytoplasm] + Protein disulfide isomerase II (oxidized) [periplasm] → Fused thiol:disulfide interchange protein (oxidized) [cytoplasm] + Protein disulfide isomerase II (reduced) [periplasm]. Thiol:disulfide reductase (DsbC), encoded by G_AMG43943__46__1.
- Phosphoenolpyruvate [cytoplasm] + L-Ascorbate [periplasm] → L-ascorbate-6-phosphate [cytoplasm] + Pyruvate [cytoplasm]. L-ascorbate transport via PEP:Pyr PTS (periplasm), encoded by G_AMG47337__46__2.
- Phosphoenolpyruvate [cytoplasm] + D-Fructose [periplasm] → D-Fructose 1-phosphate [cytoplasm] + Pyruvate [cytoplasm]. D-fructose transport via PEP:Pyr PTS (periplasm), encoded by G_AMG47337__46__2 and G_AMG47338__46__1.
- Phosphoenolpyruvate [cytoplasm] + 2(alpha-D-Mannosyl)-D-glycerate [periplasm] → 2(alpha-D-Mannosyl-6-phosphate)-D-glycerate [cytoplasm] + Pyruvate [cytoplasm]. 2-O-alpha-mannosyl-D-glycerate transport via PEP:Pyr PTS (periplasm), encoded by G_AMG44485__46__1 and G_AMG47337__46__2.
- Phosphoenolpyruvate [cytoplasm] + D-Mannitol [periplasm] → D-Mannitol 1-phosphate [cytoplasm] + Pyruvate [cytoplasm]. Mannitol transport via PEP:Pyr PTS (periplasm), encoded by G_AMG47337__46__2.
- Phosphoenolpyruvate [cytoplasm] + D-Glucose [periplasm] → D-Glucose 6-phosphate [cytoplasm] + Pyruvate [cytoplasm]. D-glucose transport via PEP:Pyr PTS (periplasm), encoded by G_AMG47337__46__2.
- Phosphoenolpyruvate [cytoplasm] + N-Acetylmuramate [periplasm] → N-acetylmuramate 6-phosphate [cytoplasm] + Pyruvate [cytoplasm]. N-acetylmuramate transport via PEP:Pyr PTS (periplasm), encoded by G_AMG47337__46__2.
- D-Mannose [periplasm] + Phosphoenolpyruvate [cytoplasm] → D-Mannose 6-phosphate [cytoplasm] + Pyruvate [cytoplasm]. D-mannose transport via PEP:Pyr PTS (periplasm), encoded by G_AMG47337__46__2.
- Maltose [periplasm] + Phosphoenolpyruvate [cytoplasm] → Maltose 6'-phosphate [cytoplasm] + Pyruvate [cytoplasm]. Maltose transport via PEP:Pyr PTS (periplasm), encoded by G_AMG47337__46__2.
- Phosphoenolpyruvate [cytoplasm] + D-Fructose [periplasm] → D-Fructose 6-phosphate [cytoplasm] + Pyruvate [cytoplasm]. Fructose transport via PEP:Pyr PTS (f6p generating) (periplasm), encoded by G_AMG47337__46__2.
- Phosphoenolpyruvate [cytoplasm] + D-Glucosamine [periplasm] → D-Glucosamine 6-phosphate [cytoplasm] + Pyruvate [cytoplasm]. D-glucosamine transport via PEP:Pyr PTS (periplasm), encoded by G_AMG47337__46__2.
- Phosphoenolpyruvate [cytoplasm] + 2 Deoxy D glucose [periplasm] → 2 Deoxy D glucose 6 phosphate [cytoplasm] + Pyruvate [cytoplasm]. 2-Deoxy-D-glucose transport via PEP:Pyr PTS (periplasm), encoded by G_AMG47337__46__2.
- Phosphoenolpyruvate [cytoplasm] + Arbutin [periplasm] → Arbutin 6-phosphate [cytoplasm] + Pyruvate [cytoplasm]. Arbutin transport via PEP:Pyr PTS (periplasm), encoded by G_AMG47337__46__2.
- Phosphoenolpyruvate [cytoplasm] + Cellobiose [extracellular] → 6-Phospho-beta-D-glucosyl-(1,4)-D-glucose [cytoplasm] + Pyruvate [cytoplasm]. Cellobiose transport via PEPPyr PTS, encoded by G_AMG47337__46__2 and G_AMG45101__46__2.
- N,N'-diacetylchitobiose [periplasm] + Phosphoenolpyruvate [cytoplasm] → Diacetylchitobiose-6-phosphate [cytoplasm] + Pyruvate [cytoplasm]. Chitobiose transport via PEP:Pyr PTS (periplasm), encoded by G_AMG47337__46__2 and G_AMG45101__46__2.
- H+ [periplasm] + Allantoin [periplasm] ⇌ H+ [cytoplasm] + Allantoin [cytoplasm]. Allantoin transport in via proton symport (periplasm), encoded by G_AMG48108__46__1.
- Methylphosphonic acid [periplasm] + ATP [cytoplasm] + H2O [cytoplasm] → H+ [cytoplasm] + Methylphosphonic acid [cytoplasm] + ADP [cytoplasm] + Phosphate [cytoplasm]. Methylpshophonic acid abc transporter, encoded by G_AMG48023__46__2 and G_AMG45256__46__1 and (G_AMG45257__46__1 or G_AMG45257__46__1).
- H+ [periplasm] + 3-(3-hydroxy-phenyl)propionate [periplasm] ⇌ H+ [cytoplasm] + 3-(3-hydroxy-phenyl)propionate [cytoplasm]. 3-(3-hydroxyphenyl)propionate transport via proton symport, reversible (periplasm), encoded by G_AVC42719__46__1.
- H+ [periplasm] + 3-hydroxycinnamic acid [periplasm] ⇌ H+ [cytoplasm] + 3-hydroxycinnamic acid [cytoplasm]. 3-hydroxycinnamic acid transport via proton symport, reversible (periplasm), encoded by G_AVC42719__46__1.
- H+ [periplasm] + Guanosine [cytoplasm] → H+ [cytoplasm] + Guanosine [periplasm]. Guanosine transport out via proton antiport (periplasm), encoded by G_AVC43080__46__1.
- 1,4-alpha-D-glucan [periplasm] + ATP [cytoplasm] + H2O [cytoplasm] → H+ [cytoplasm] + ADP [cytoplasm] + Phosphate [cytoplasm] + 1,4-alpha-D-glucan [cytoplasm]. 1,4-alpha-D-glucan transport via ABC system (periplasm), encoded by G_AMG46672__46__1 and G_AMG46674__46__1.
- ATP [cytoplasm] + H2O [cytoplasm] + Glycerol 3-phosphate [periplasm] → H+ [cytoplasm] + Glycerol 3-phosphate [cytoplasm] + ADP [cytoplasm] + Phosphate [cytoplasm]. Sn-Glycerol 3-phosphate transport via ABC system (periplasm) (EC 3.6.3.20), encoded by G_AMG46675__46__1 and G_AMG46672__46__1 and G_AMG46673__46__1 and G_AMG46674__46__1.
- ATP [cytoplasm] + H2O [cytoplasm] + Glycerophosphoglycerol [periplasm] → Glycerophosphoglycerol [cytoplasm] + H+ [cytoplasm] + ADP [cytoplasm] + Phosphate [cytoplasm]. Sn-glycerol-3-phosphoglycerol transport via ABC system (periplasm), encoded by G_AMG46675__46__1 and G_AMG46672__46__1 and G_AMG46673__46__1 and G_AMG46674__46__1.
- ATP [cytoplasm] + H2O [cytoplasm] + Sn-Glycero-3-phospho-1-inositol [periplasm] → H+ [cytoplasm] + ADP [cytoplasm] + Phosphate [cytoplasm] + Sn-Glycero-3-phospho-1-inositol [cytoplasm]. Sn-glycerol-3-phosphoethanolamine transport via ABC system (periplasm), encoded by G_AMG46675__46__1 and G_AMG46672__46__1 and G_AMG46673__46__1 and G_AMG46674__46__1.
- ATP [cytoplasm] + H2O [cytoplasm] + Glycerophosphoserine [periplasm] → Glycerophosphoserine [cytoplasm] + H+ [cytoplasm] + ADP [cytoplasm] + Phosphate [cytoplasm]. Sn-glycerol-3-phosphoserine transport via ABC system (periplasm), encoded by G_AMG46675__46__1 and G_AMG46672__46__1 and G_AMG46673__46__1 and G_AMG46674__46__1.
- ATP [cytoplasm] + Glycerol 2-phosphate [periplasm] + H2O [cytoplasm] → H+ [cytoplasm] + ADP [cytoplasm] + Phosphate [cytoplasm] + Glycerol 2-phosphate [cytoplasm]. Sn-Glycerol 2-phosphate transport via ABC system (periplasm), encoded by G_AMG46675__46__1 and G_AMG46672__46__1 and G_AMG46673__46__1 and G_AMG46674__46__1.
- ATP [cytoplasm] + H2O [cytoplasm] + Protoheme [cytoplasm] → H+ [cytoplasm] + Protoheme [periplasm] + ADP [cytoplasm] + Phosphate [cytoplasm]. Protoheme transport via ABC system (periplasm) (EC 3.6.3.41), encoded by (G_AMG47214__46__2 or G_AMG47213__46__1) and G_AMG47211__46__1 and G_AMG47212__46__1 and G_AMG47213__46__1.
- H+ [periplasm] + L-Asparagine [periplasm] ⇌ H+ [cytoplasm] + L-Asparagine [cytoplasm]. L-asparagine reversible transport via proton symport (periplasm), encoded by G_AMG44008__46__1.
- H+ [periplasm] + D-Serine [periplasm] → H+ [cytoplasm] + D-Serine [cytoplasm]. D-serine transport in via proton symport (periplasm), encoded by G_AMG44008__46__1.
- H+ [periplasm] + L-Alanine [periplasm] → H+ [cytoplasm] + L-Alanine [cytoplasm]. L-alanine transport in via proton symport (periplasm), encoded by G_AMG44008__46__1.
- H+ [periplasm] + Beta-Alanine [periplasm] → Beta-Alanine [cytoplasm] + H+ [cytoplasm]. Beta-alanine transport in via proton symport (periplasm), encoded by G_AMG44008__46__1.
- H+ [periplasm] + D-Alanine [periplasm] → H+ [cytoplasm] + D-Alanine [cytoplasm]. D-alanine transport in via proton symport (periplasm), encoded by G_AMG44008__46__1.
- ATP [cytoplasm] + Cys Gly [periplasm] + H2O [cytoplasm] → H+ [cytoplasm] + Cys Gly [cytoplasm] + ADP [cytoplasm] + Phosphate [cytoplasm]. L-Cysteinylglycine (Cys-Gly) transport via ABC system (periplasm), encoded by G_AMG47224__46__1 and (G_AVC43183__46__1 or G_AVC43183__46__1 or G_AMG47221__46__1).
- ATP [cytoplasm] + L-Prolinylglycine [periplasm] + H2O [cytoplasm] → L-Prolinylglycine [cytoplasm] + H+ [cytoplasm] + ADP [cytoplasm] + Phosphate [cytoplasm]. L-Prolinylglycine (Pro-Gly) transport via ABC system (periplasm), encoded by (G_AMG47224__46__1 and G_AMG47100__46__1 and G_AMG46753__46__2 and G_AMG47717__46__1) or (G_AMG47221__46__1 and G_AMG47716__46__1 and G_AMG45578__46__1 and G_AMG47099__46__1).
- D-Alanyl-D-alanine [periplasm] + ATP [cytoplasm] + H2O [cytoplasm] → H+ [cytoplasm] + ADP [cytoplasm] + Phosphate [cytoplasm] + D-Alanyl-D-alanine [cytoplasm]. D-alanyl-D-alanine (DalaDala) transport via ABC system (periplasm), encoded by (G_AMG47224__46__1 and G_AMG47100__46__1 and G_AMG46753__46__2 and G_AMG47717__46__1) or (G_AMG47221__46__1 and G_AMG47716__46__1 and G_AMG45578__46__1 and G_AMG47099__46__1).
- Maltotetraose [periplasm] + ATP [cytoplasm] + H2O [cytoplasm] → H+ [cytoplasm] + ADP [cytoplasm] + Phosphate [cytoplasm] + Maltotetraose [cytoplasm]. Maltotetraose transport via ABC system (periplasm) (EC 3.6.3), encoded by G_AMG44187__46__1 and G_AMG43801__46__1 and G_AVC42452__46__1 and G_AMG43757__46__1 and G_AMG43755__46__1 and G_AMG43257__46__1 and G_AMG45463__46__1 and G_AMG47303__46__1 and G_AMG46894__46__1 and G_AMG46818__46__1 and G_AMG46574__46__1 and G_AMG46395__46__1 and G_AMG45374__46__1 and G_AMG45361__46__1 and G_AMG44637__46__1 and G_AMG47951__46__1.
- ATP [cytoplasm] + Maltotriose [periplasm] + H2O [cytoplasm] → H+ [cytoplasm] + ADP [cytoplasm] + Phosphate [cytoplasm] + Maltotriose [cytoplasm]. Maltotriose transport via ABC system (periplasm) (EC 3.6.3), encoded by G_AMG44187__46__1 and G_AMG43801__46__1 and G_AVC42452__46__1 and G_AMG43757__46__1 and G_AMG43755__46__1 and G_AMG43257__46__1 and G_AMG45463__46__1 and G_AMG47303__46__1 and G_AMG46894__46__1 and G_AMG46818__46__1 and G_AMG46574__46__1 and G_AMG46395__46__1 and G_AMG45374__46__1 and G_AMG45361__46__1 and G_AMG44637__46__1 and G_AMG47951__46__1.
- ATP [cytoplasm] + H2O [cytoplasm] + Maltohexaose [periplasm] → H+ [cytoplasm] + ADP [cytoplasm] + Phosphate [cytoplasm] + Maltohexaose [cytoplasm]. Maltohexaose transport via ABC system (periplasm), encoded by G_AMG44187__46__1 and G_AMG43801__46__1 and G_AVC42452__46__1 and G_AMG43757__46__1 and G_AMG43755__46__1 and G_AMG43257__46__1 and G_AMG45463__46__1 and G_AMG47303__46__1 and G_AMG46894__46__1 and G_AMG46818__46__1 and G_AMG46574__46__1 and G_AMG46395__46__1 and G_AMG45374__46__1 and G_AMG45361__46__1 and G_AMG44637__46__1 and G_AMG47951__46__1.
- Maltose [periplasm] + ATP [cytoplasm] + H2O [cytoplasm] → H+ [cytoplasm] + Maltose [cytoplasm] + ADP [cytoplasm] + Phosphate [cytoplasm]. Maltose transport via ABC system (periplasm) (EC 3.6.3.19), encoded by G_AMG44187__46__1 and G_AMG43801__46__1 and G_AVC42452__46__1 and G_AMG43757__46__1 and G_AMG43755__46__1 and G_AMG43257__46__1 and G_AMG45463__46__1 and G_AMG47303__46__1 and G_AMG46894__46__1 and G_AMG46818__46__1 and G_AMG46574__46__1 and G_AMG46395__46__1 and G_AMG45374__46__1 and G_AMG45361__46__1 and G_AMG44637__46__1 and G_AMG47951__46__1.
- ATP [cytoplasm] + L-Threonine [periplasm] + H2O [cytoplasm] → L-Threonine [cytoplasm] + H+ [cytoplasm] + ADP [cytoplasm] + Phosphate [cytoplasm]. L-threonine transport via ABC system (periplasm), encoded by (G_AMG47506__46__1 or G_AMG46681__46__1 or G_AMG46681__46__1 or G_AMG48140__46__1 or G_AMG46152__46__1 or G_AMG44619__46__1 or G_AMG44590__46__1) and (G_AMG46680__46__1 or G_AMG46614__46__1 or G_AMG46151__46__1 or G_AMG45630__46__1 or G_AMG44620__46__1 or G_AMG44591__46__1) and (G_AMG46679__46__2 or G_AMG46150__46__1 or G_AMG44621__46__1) and (G_AMG46678__46__1 or G_AMG46149__46__1 or G_AMG44622__46__1) and (G_AMG46677__46__1 or G_AMG46667__46__1).
- L-Threonine [cytoplasm] + H+ [periplasm] → H+ [cytoplasm] + L-Threonine [periplasm]. L-threonine efflux transport via proton antiport (periplasm), encoded by G_AMG44565__46__1.
- Sodium [periplasm] + L-Threonine [periplasm] → L-Threonine [cytoplasm] + Sodium [cytoplasm]. L-threonine  via sodium symport (periplasm), encoded by G_AVC43256__46__1.
- H+ [periplasm] + L-Threonine [periplasm] → L-Threonine [cytoplasm] + H+ [cytoplasm]. L-threonine reversible transport via proton symport (periplasm), encoded by G_AMG48205__46__2 or G_AMG47022__46__1.
- ATP [cytoplasm] + H2O [cytoplasm] + L-Arginine [periplasm] → H+ [cytoplasm] + L-Arginine [cytoplasm] + ADP [cytoplasm] + Phosphate [cytoplasm]. L-arginine transport via ABC system (periplasm) (EC 3.6.3.21), encoded by (G_AMG46982__46__1 and G_AMG48007__46__1 and G_AMG45147__46__1) or (G_AMG46162__46__1 and G_AMG48007__46__1 and G_AMG46840__46__1 and G_AMG46982__46__1 and G_AMG46839__46__1).
- L-Arginine [cytoplasm] + H+ [periplasm] → H+ [cytoplasm] + L-Arginine [periplasm]. L-arginine transport out via proton antiport (cytoplasm to periplasm), encoded by G_AMG44457__46__1.
- Agmatine [cytoplasm] + L-Arginine [periplasm] ⇌ L-Arginine [cytoplasm] + Agmatine [periplasm]. Arginine/agmatine antiport (periplasm), encoded by G_AMG43498__46__1.
- ATP [cytoplasm] + Choline [periplasm] + H2O [cytoplasm] → H+ [cytoplasm] + Choline [cytoplasm] + ADP [cytoplasm] + Phosphate [cytoplasm]. Choline transport via ABC system (periplasm), encoded by G_AMG45635__46__1 and G_AMG45636__46__1 and G_AMG45637__46__1.
- H+ [periplasm] + Choline [cytoplasm] → H+ [cytoplasm] + Choline [periplasm]. Choline transport via proton antiport (periplasm), encoded by G_AMG43312__46__1.
- H+ [periplasm] + Choline [periplasm] → H+ [cytoplasm] + Choline [cytoplasm]. Choline transport via proton symport (periplasm), encoded by G_AMG47836__46__1.
- L-Cysteine [cytoplasm] + ATP [cytoplasm] + H2O [cytoplasm] → H+ [cytoplasm] + ADP [cytoplasm] + Phosphate [cytoplasm] + L-Cysteine [periplasm]. L-cysteine export via ABC system (cytoplasm to periplasm) (EC 3.6.3.21), encoded by G_AMG47166__46__1 and G_AMG44496__46__1.
- ATP [cytoplasm] + L-Cysteine [periplasm] + H2O [cytoplasm] → H+ [cytoplasm] + ADP [cytoplasm] + Phosphate [cytoplasm] + L-Cysteine [cytoplasm]. L-cysteine uptake via ABC system (periplasm) (EC 3.6.3.21), encoded by G_AMG45472__46__1 and G_AMG45147__46__1 and G_AMG48007__46__1.
- L-Cysteine [cytoplasm] → L-Cysteine [periplasm]. L-cysteine export via facilitated transport, encoded by G_AVC42534__46__1 or G_AMG44457__46__1 or G_AMG44159__46__1 or G_AMG44143__46__1 or G_AMG44121__46__1 or G_AMG43635__46__1 or G_AMG47254__46__1 or G_AVC43014__46__1 or G_AMG46022__46__1 or G_AVC42779__46__1 or G_AMG44567__46__1 or G_AMG44523__46__1 or G_AMG44523__46__1.
- Formate [cytoplasm] → Formate [periplasm]. Formate transport via diffusion (cytoplasm to periplasm), no gene assigned.
- H+ [periplasm] + Formate [periplasm] → H+ [cytoplasm] + Formate [cytoplasm]. Formate transport via proton symport (uptake only, periplasm), encoded by G_AVC42694__46__1.
- L-Carnitine [periplasm] + D-Carnitine [cytoplasm] → D-Carnitine [periplasm] + L-Carnitine [cytoplasm]. L-carnitine/D-carnitine antiporter (periplasm), encoded by G_AMG47836__46__1.
- H+ [periplasm] + D-Carnitine [periplasm] ⇌ H+ [cytoplasm] + D-Carnitine [cytoplasm]. D-carnitine outward transport (H+ antiport), encoded by G_AMG45393__46__1.
- ATP [cytoplasm] + H2O [cytoplasm] + L-Leucine [periplasm] → H+ [cytoplasm] + ADP [cytoplasm] + Phosphate [cytoplasm] + L-Leucine [cytoplasm]. L-leucine transport via ABC system (periplasm), encoded by (G_AMG47506__46__1 or G_AMG46681__46__1 or G_AMG46681__46__1 or G_AMG48140__46__1 or G_AMG46152__46__1 or G_AMG44619__46__1 or G_AMG44590__46__1) and (G_AMG46680__46__1 or G_AMG46614__46__1 or G_AMG46151__46__1 or G_AMG45630__46__1 or G_AMG44620__46__1 or G_AMG44591__46__1) and (G_AMG46679__46__2 or G_AMG46150__46__1 or G_AMG44621__46__1) and (G_AMG46678__46__1 or G_AMG46149__46__1 or G_AMG44622__46__1) and (G_AMG46677__46__1 or G_AMG46667__46__1).
- H+ [periplasm] + L-Leucine [cytoplasm] → H+ [cytoplasm] + L-Leucine [periplasm]. L-leucine transport out via proton antiport (periplasm), encoded by G_AVC42779__46__1.
- ATP [cytoplasm] + L-Methionine [periplasm] + H2O [cytoplasm] → H+ [cytoplasm] + ADP [cytoplasm] + L-Methionine [cytoplasm] + Phosphate [cytoplasm]. L-methionine transport via ABC system (periplasm), encoded by ((G_AMG43984__46__1 or G_AMG43976__46__1 or G_AMG43566__46__1 or G_AMG48154__46__2 or G_AMG46041__46__1 or G_AMG44573__46__1 or G_AMG44476__46__1) and (G_AMG43978__46__1 or G_AMG43568__46__1 or G_AMG43568__46__1)) or G_AMG43977__46__1 or G_AMG43567__46__1 or G_AMG46042__46__1.
- H+ [periplasm] + L-Methionine [cytoplasm] → H+ [cytoplasm] + L-Methionine [periplasm]. L-methionine tranport out via proton antiport (periplasm), encoded by G_AVC42779__46__1.
- Sodium [periplasm] + L-Serine [periplasm] → L-Serine [cytoplasm] + Sodium [cytoplasm]. L-serine via sodium symport (periplasm), no gene assigned.
- L-Serine [cytoplasm] → L-Serine [periplasm]. L-serine export via facilitated transport, encoded by G_AVC42534__46__1.
- H+ [periplasm] + L-Serine [periplasm] → H+ [cytoplasm] + L-Serine [cytoplasm]. L-serine reversible transport via proton symport (periplasm), no gene assigned.
- ATP [cytoplasm] + H2O [cytoplasm] + Glycine betaine [periplasm] → H+ [cytoplasm] + Glycine betaine [cytoplasm] + ADP [cytoplasm] + Phosphate [cytoplasm]. Glycine betaine transport via ABC system (periplasm), encoded by G_AMG45636__46__1.
- Glycine betaine [cytoplasm] + H+ [periplasm] → H+ [cytoplasm] + Glycine betaine [periplasm]. Glycine betaine transport via proton antiport (periplasm), encoded by G_AMG45636__46__1.
- H+ [periplasm] + Glycine betaine [periplasm] → H+ [cytoplasm] + Glycine betaine [cytoplasm]. Glycine betaine transport via proton symport (periplasm), encoded by (G_AMG48171__46__2 and G_AMG45393__46__1) or G_AMG47836__46__1.
- ATP [cytoplasm] + H2O [cytoplasm] + L-Lysine [periplasm] → H+ [cytoplasm] + ADP [cytoplasm] + Phosphate [cytoplasm] + L-Lysine [cytoplasm]. L-lysine transport via ABC system (periplasm) (EC 3.6.3.21), encoded by G_AMG46162__46__1 and G_AMG48007__46__1 and G_AMG45147__46__1.
- H+ [periplasm] + L-Lysine [cytoplasm] → H+ [cytoplasm] + L-Lysine [periplasm]. L-lysine transport out via proton antiport (cytoplasm to periplasm), encoded by G_AMG44457__46__1 or G_AMG44159__46__1 or G_AMG44143__46__1 or G_AMG44121__46__1 or G_AMG43635__46__1 or G_AMG47254__46__1 or G_AVC43014__46__1 or G_AMG46022__46__1 or G_AVC42779__46__1 or G_AMG44567__46__1 or G_AMG44523__46__1 or G_AMG44523__46__1.
- H+ [periplasm] + L-Lysine [periplasm] → H+ [cytoplasm] + L-Lysine [cytoplasm]. L-lysine transport in via proton symport (periplasm), encoded by G_AMG46634__46__1 or G_AMG46518__46__1.
- ATP [cytoplasm] + Spermidine [periplasm] + H2O [cytoplasm] → H+ [cytoplasm] + ADP [cytoplasm] + Phosphate [cytoplasm] + Spermidine [cytoplasm]. Spermidine transport via ABC system (periplasm) (EC 3.6.3.31), encoded by (G_AMG45584__46__1 and G_AMG45586__46__1 and G_AMG45416__46__1 and G_AMG45585__46__1) or G_AMG45415__46__2.
- H+ [periplasm] + Spermidine [cytoplasm] → H+ [cytoplasm] + Spermidine [periplasm]. Spermidine transport out via proton antiport (periplasm), encoded by G_AMG43312__46__1.
- H+ [periplasm] + Uracil [periplasm] → H+ [cytoplasm] + Uracil [cytoplasm]. Uracil transport in via proton symport (periplasm), encoded by G_AMG45377__46__1 or G_AMG45377__46__1.
- Uracil [cytoplasm] → Uracil [periplasm]. Uracil export via facillitated diffusion (periplasm), no gene assigned.
- Reduced glutathione [cytoplasm] + ATP [cytoplasm] + H2O [cytoplasm] → H+ [cytoplasm] + ADP [cytoplasm] + Phosphate [cytoplasm] + Reduced glutathione [periplasm]. Glutathione export via ABC system (cytoplasm to periplasm), encoded by G_AMG44497__46__1 and (G_AMG44496__46__1 or G_AMG44496__46__1).
- ATP [cytoplasm] + H2O [cytoplasm] + Reduced glutathione [periplasm] → H+ [cytoplasm] + Reduced glutathione [cytoplasm] + ADP [cytoplasm] + Phosphate [cytoplasm]. Reduced glutathione via ABC system (periplasm), encoded by G_AMG47715__46__1 and G_AMG47716__46__1 and (G_AVC43184__46__1 or G_AVC43184__46__1 or G_AVC43184__46__1 or G_AMG47098__46__2) and G_AMG47717__46__1.
- H+ [periplasm] + Glycine [periplasm] → H+ [cytoplasm] + Glycine [cytoplasm]. Glycine transport in via proton symport (periplasm), encoded by G_AMG47836__46__1 or G_AMG44008__46__1.
- Glycine [cytoplasm] ⇌ Glycine [periplasm]. Glycine transport via facillitated diffusion, encoded by G_AMG46195__46__1.
- L-Tryptophan [cytoplasm] → L-Tryptophan [periplasm]. L-tryptophan transport out (periplasm), encoded by G_AMG47457__46__1.
- H+ [periplasm] + L-Tryptophan [periplasm] ⇌ H+ [cytoplasm] + L-Tryptophan [cytoplasm]. L-tryptophan reversible transport via proton symport (periplasm), encoded by G_AMG44008__46__1.
- L-Tyrosine [cytoplasm] → L-Tyrosine [periplasm]. L-tyrosine transport out (periplasm), encoded by G_AMG47457__46__1.
- L-Tyrosine [periplasm] + H+ [periplasm] ⇌ H+ [cytoplasm] + L-Tyrosine [cytoplasm]. L-tyrosine reversible transport via proton symport (periplasm), encoded by G_AMG44008__46__1.
- L-Phenylalanine [cytoplasm] → L-Phenylalanine [periplasm]. L-phenylalanine transport out (periplasm), encoded by G_AMG47457__46__1.
- H+ [periplasm] + L-Phenylalanine [periplasm] ⇌ H+ [cytoplasm] + L-Phenylalanine [cytoplasm]. L-phenylalanine reversible transport via proton symport (periplasm), encoded by G_AMG44008__46__1.
- H+ [periplasm] + Manganese [periplasm] → H+ [cytoplasm] + Manganese [cytoplasm]. Manganese (Mn+2) transport in via proton symport (periplasm), encoded by G_AMG46155__46__1.
- Manganese [cytoplasm] → Manganese [periplasm]. Manganese transport in via permease (no H+), encoded by G_AMG45758__46__1.
- H+ [periplasm] + Inosine [periplasm] → H+ [cytoplasm] + Inosine [cytoplasm]. Inosine transport in via proton symport (periplasm), encoded by G_AMG44201__46__1 and G_AMG44198__46__1.
- H+ [periplasm] + Inosine [cytoplasm] → H+ [cytoplasm] + Inosine [periplasm]. Inosine transport out via proton antiport (perisplasm), encoded by G_AVC43080__46__1.